Cardiolipin Biosynthesis CL(18:2(9Z,12Z)/14:0/18:1(9Z)/20:3(11Z,14Z,17Z)) (SMP0216690)

Organism: Homo sapiens
Category: Metabolic

Description
Cardiolipin (CL) is an important component of the inner mitochondrial membrane where it constitutes about 20% of the total lipid composition. It is essential for the optimal function of numerous enzymes that are involved in mitochondrial energy metabolism (Wikipedia). Cardiolipin biosynthesis occurs mainly in the mitochondria, but there also exists an alternative synthesis route for CDP-diacylglycerol that takes place in the endoplasmic reticulum. This second route may supplement this pathway. All membrane-localized enzymes are coloured dark green in the image. First, dihydroxyacetone phosphate (or glycerone phosphate) from glycolysis is used by the cytosolic enzyme glycerol-3-phosphate dehydrogenase [NAD(+)] to synthesize sn-glycerol 3-phosphate. Second, the mitochondrial outer membrane enzyme glycerol-3-phosphate acyltransferase esterifies an acyl-group to the sn-1 position of sn-glycerol 3-phosphate to form 1-acyl-sn-glycerol 3-phosphate (lysophosphatidic acid or LPA). Third, the enzyme 1-acyl-sn-glycerol-3-phosphate acyltransferase converts LPA into phosphatidic acid (PA or 1,2-diacyl-sn-glycerol 3-phosphate) by esterifying an acyl-group to the sn-2 position of the glycerol backbone. PA is then transferred to the inner mitochondrial membrane to continue cardiolipin synthesis. Fourth, magnesium-dependent phosphatidate cytidylyltransferase catalyzes the conversion of PA into CDP-diacylglycerol. Fifth, CDP-diacylglycerol--glycerol-3-phosphate 3-phosphatidyltransferase synthesizes phosphatidylglycerophosphate (PGP). Sixth, phosphatidylglycerophosphatase and protein-tyrosine phosphatase dephosphorylates PGP to form phosphatidylglycerol (PG). Last, cardiolipin synthase catalyzes the synthesis of cardiolipin by transferring a phosphatidyl group from a second CDP-diacylglycerol to PG. It requires a divalent metal cation cofactor.

References
PMID 16678169, PMID 21173190, PMID 22409430, PMID 16460752, PMID 24549054, PMID 7772607, PMID 14702039, PMID 17974005